tetrahydromethanopterin biosynthesis in an organism or community that the file does not name
Subsystem of GCA_006742065.1 (dienerlab/2026_strain_course), a genome-scale metabolic model of an organism or community that the file does not name. It holds 4 reactions and 4 genes.

- Dihydroneopterin -> Glycolaldehyde + 6-hydroxymethyl dihydropterin in the cytosol. 2-amino-4-hydroxy-6-(D-erythro-1,2,3-trihydroxypropyl)-7,8-dihydropteridine glycolaldehyde-lyase (EC 4.1.2.25), encoded by AP019716_1_3233.
- ATP + 6-hydroxymethyl dihydropterin -> H+ + AMP + 2-Amino-4-hydroxy-6-hydroxymethyl-7-8-dihydropteridinediphosphate in the cytosol. ATP:2-amino-4-hydroxy-6-hydroxymethyl-7,8-dihydropteridine 6'-pyrophosphotransferase (EC 2.7.6.3), encoded by AP019716_1_3233.
- ATP + 2-amino-6-[1-hydroxyethyl]-7-methyl-7,8-dihydropterin -> 2 H+ + AMP + [1-(2-amino-7-methyl-4-oxo-7,8-dihydro-3H-pteridin-6-yl)]ethyl diphosphate in the cytosol. 2-amino-4-hydroxy-6-hydroxymethyldihydropteridine diphosphokinase (EC 2.7.6.3), encoded by AP019716_1_3233.
- [1-(2-amino-7-methyl-4-oxo-7,8-dihydro-3H-pteridin-6-yl)]ethyl diphosphate + (1S)-1-(4-aminophenyl)-1,4-anhydro-5-O-phosphonato-D-ribitol -> PPi + [1-(2-amino-7-methyl-4-oxo-7,8-dihydro-3H-pteridin-6-yl)]ethyl-4-(beta-D-ribofuranosyl)aminobenzene 5'-phosphate in the cytosol. 7,8-dihydropterin-6-yl-methyl-4-(?-D-ribofuranosyl)aminobenzene 5'-phosphate synthase (EC 2.5.1.105), encoded by AP019716_1_2221 or AP019716_1_3486 or AP019717_1_407.

Genes: AP019716_1_3233, AP019716_1_2221, AP019716_1_3486, AP019717_1_407